Model Exported from COBRA Toolbox (hongzhonglu/yeast_GEM_multi_omics_analysis): Amino sugar and nucleotide sugar metabolism
Organism: Saccharomyces cerevisiae S288C
7 reactions and 8 genes.

1. phosphoacetylglucosamine mutase (r_0882)
   N-acetyl-D-glucosamine 6-phosphate <=> N-acetyl-alpha-D-glucosamine 1-phosphate  (cytoplasm)
   Genes: PCM1

2. UDP-N-acetylglucosamine diphosphorylase (r_1069)
   H+ + N-acetyl-alpha-D-glucosamine 1-phosphate + UTP <=> diphosphate + UDP-N-acetyl-alpha-D-glucosamine  (cytoplasm)
   Genes: QRI1

3. chitin synthase (r_0272)
   UDP-N-acetyl-alpha-D-glucosamine => chitin + H+ + UDP  (cytoplasm)
   Genes: CHS3 or CHS2 or CHS1

4. phosphoglucosamine mutase (r_0890)
   alpha-D-glucosamine 1-phosphate <=> alpha-D-glucosamine 6-phosphate  (cytoplasm)
   Genes: PCM1

5. glucosamine-6-phosphate deaminase (r_0465)
   alpha-D-glucosamine 6-phosphate + H2O => ammonium + D-fructose 6-phosphate  (cytoplasm)

6. NADH:ferricytochrome-b5 oxidoreductase (r_4196)
   NADH + 2 Ferricytochrome b5 <=> H+ + NAD + 2 Ferrocytochrome b5  (cytoplasm)
   Genes: CBR1 or PGA3
   Note: added after new annotation (PR #142)

7. NADH-cytochrome b5 reductase 1 (EC 1.6.2.2) (Microsomal cytochrome b reductase) (P35) (r_4197)
   NADH + 2 Ferricytochrome b5 <=> H+ + NAD + 2 Ferrocytochrome b5  (cytoplasm)
   Genes: CBR1 or MCR1 or PGA3
   Note: added after new annotation (PR #142)

Genes: CHS3, CHS2, CHS1, PCM1, QRI1, CBR1, PGA3, MCR1